Fatty acid metabolism - Burkholderia oklahomensis C6786
KEGG pathway boc01212
Organism: Burkholderia oklahomensis C6786 (Prokaryotes > Bacteria > Betaproteobacteria > Burkholderia)
Derived from the reference map by orthology, which does not show that the pathway is active here.
Class: Pathway map

Fatty acid biosynthesis, elongation (module M00083, complete in this genome)
1) Acetyl-[acyl-carrier protein] + Malonyl-[acyl-carrier protein] => Acetoacetyl-[acp]. Acetyl-[acyl-carrier protein] + Malonyl-[acyl-carrier protein] <=> Acetoacetyl-[acp] + CO2 + Acyl-carrier protein (R04355, EC 2.3.1.179). Catalysed by 3-oxoacyl-[acyl-carrier-protein] synthase II: BG90_2529, fabF (BG90_2655).
2) Acetoacetyl-[acp] => (3R)-3-Hydroxybutanoyl-[acyl-carrier protein]. (3R)-3-Hydroxybutanoyl-[acyl-carrier protein] + NADP+ <=> Acetoacetyl-[acp] + NADPH + H+ (R04533, EC 1.1.1.100). Catalysed by 3-oxoacyl-[acyl-carrier protein] reductase: fabG (BG90_2653), BG90_3026, BG90_4339, BG90_442, BG90_5175, BG90_5556, BG90_573.
3) (3R)-3-Hydroxybutanoyl-[acyl-carrier protein] => But-2-enoyl-[acyl-carrier protein]. (3R)-3-Hydroxybutanoyl-[acyl-carrier protein] <=> But-2-enoyl-[acyl-carrier protein] + H2O (R04428, EC 4.2.1.59). Catalysed by 3-hydroxyacyl-[acyl-carrier-protein] dehydratase: fabZ (BG90_2988).
4) But-2-enoyl-[acyl-carrier protein] => Butyryl-[acp]. Butyryl-[acp] + NAD+ <=> But-2-enoyl-[acyl-carrier protein] + NADH + H+ (R04429, EC 1.3.1.9). Catalysed by enoyl-[acyl-carrier protein] reductase I: BG90_2927, BG90_5780; enoyl-[acyl-carrier protein] reductase / trans-2-enoyl-CoA reductase (NAD+): BG90_16. Alternatively: Butyryl-[acp] + NADP+ <=> But-2-enoyl-[acyl-carrier protein] + NADPH + H+ (R04430, EC 1.3.1.10). Catalysed by enoyl-[acyl-carrier protein] reductase I: BG90_2927, BG90_5780.
5) Butyryl-[acp] + Malonyl-[acyl-carrier protein] => 3-Oxohexanoyl-[acp]. Butyryl-[acp] + Malonyl-[acyl-carrier protein] <=> 3-Oxohexanoyl-[acp] + CO2 + Acyl-carrier protein (R04952, EC 2.3.1.179). Catalysed by 3-oxoacyl-[acyl-carrier-protein] synthase II: BG90_2529, fabF.
6) 3-Oxohexanoyl-[acp] => (3R)-3-Hydroxyhexanoyl-[acyl-carrier protein]. (3R)-3-Hydroxyhexanoyl-[acyl-carrier protein] + NADP+ <=> 3-Oxohexanoyl-[acp] + NADPH + H+ (R04953, EC 1.1.1.100). Catalysed by 3-oxoacyl-[acyl-carrier protein] reductase: fabG, BG90_3026, BG90_4339, BG90_442, BG90_5175, BG90_5556, BG90_573.
7) (3R)-3-Hydroxyhexanoyl-[acyl-carrier protein] => trans-Hex-2-enoyl-[acp]. (3R)-3-Hydroxyhexanoyl-[acyl-carrier protein] <=> trans-Hex-2-enoyl-[acp] + H2O (R04954, EC 4.2.1.59). Catalysed by 3-hydroxyacyl-[acyl-carrier-protein] dehydratase: fabZ.
8) trans-Hex-2-enoyl-[acp] => Hexanoyl-[acp]. Hexanoyl-[acp] + NAD+ <=> trans-Hex-2-enoyl-[acp] + NADH + H+ (R04955, EC 1.3.1.9). Catalysed by enoyl-[acyl-carrier protein] reductase I: BG90_2927, BG90_5780; enoyl-[acyl-carrier protein] reductase / trans-2-enoyl-CoA reductase (NAD+): BG90_16. Alternatively: Hexanoyl-[acp] + NADP+ <=> trans-Hex-2-enoyl-[acp] + NADPH + H+ (R04956, EC 1.3.1.10). Catalysed by enoyl-[acyl-carrier protein] reductase I: BG90_2927, BG90_5780.
9) Hexanoyl-[acp] + Malonyl-[acyl-carrier protein] => 3-Oxooctanoyl-[acp]. Hexanoyl-[acp] + Malonyl-[acyl-carrier protein] <=> 3-Oxooctanoyl-[acp] + CO2 + Acyl-carrier protein (R04957, EC 2.3.1.179). Catalysed by 3-oxoacyl-[acyl-carrier-protein] synthase II: BG90_2529, fabF.
10) 3-Oxooctanoyl-[acp] => (3R)-3-Hydroxyoctanoyl-[acyl-carrier protein]. (3R)-3-Hydroxyoctanoyl-[acyl-carrier protein] + NADP+ <=> 3-Oxooctanoyl-[acp] + NADPH + H+ (R04536, EC 1.1.1.100). Catalysed by 3-oxoacyl-[acyl-carrier protein] reductase: fabG, BG90_3026, BG90_4339, BG90_442, BG90_5175, BG90_5556, BG90_573.
11) (3R)-3-Hydroxyoctanoyl-[acyl-carrier protein] => trans-Oct-2-enoyl-[acp]. (3R)-3-Hydroxyoctanoyl-[acyl-carrier protein] <=> trans-Oct-2-enoyl-[acp] + H2O (R04537, EC 4.2.1.59). Catalysed by 3-hydroxyacyl-[acyl-carrier-protein] dehydratase: fabZ.
12) trans-Oct-2-enoyl-[acp] => Octanoyl-[acp]. Octanoyl-[acp] + NAD+ <=> trans-Oct-2-enoyl-[acp] + NADH + H+ (R04958, EC 1.3.1.9). Catalysed by enoyl-[acyl-carrier protein] reductase I: BG90_2927, BG90_5780; enoyl-[acyl-carrier protein] reductase / trans-2-enoyl-CoA reductase (NAD+): BG90_16. Alternatively: Octanoyl-[acp] + NADP+ <=> trans-Oct-2-enoyl-[acp] + NADPH + H+ (R04959, EC 1.3.1.10). Catalysed by enoyl-[acyl-carrier protein] reductase I: BG90_2927, BG90_5780.
13) Octanoyl-[acp] + Malonyl-[acyl-carrier protein] => 3-Oxodecanoyl-[acp]. Octanoyl-[acp] + Malonyl-[acyl-carrier protein] <=> 3-Oxodecanoyl-[acp] + CO2 + Acyl-carrier protein (R04960, EC 2.3.1.179). Catalysed by 3-oxoacyl-[acyl-carrier-protein] synthase II: BG90_2529, fabF.
14) 3-Oxodecanoyl-[acp] => (3R)-3-Hydroxydecanoyl-[acyl-carrier protein]. (3R)-3-Hydroxydecanoyl-[acyl-carrier protein] + NADP+ <=> 3-Oxodecanoyl-[acp] + NADPH (R04534, EC 1.1.1.100). Catalysed by 3-oxoacyl-[acyl-carrier protein] reductase: fabG, BG90_3026, BG90_4339, BG90_442, BG90_5175, BG90_5556, BG90_573.
15) (3R)-3-Hydroxydecanoyl-[acyl-carrier protein] => trans-Dec-2-enoyl-[acp]. (3R)-3-Hydroxydecanoyl-[acyl-carrier protein] <=> trans-Dec-2-enoyl-[acp] + H2O (R04535, EC 4.2.1.59). Catalysed by 3-hydroxyacyl-[acyl-carrier-protein] dehydratase: fabZ.
16) trans-Dec-2-enoyl-[acp] => Decanoyl-[acp]. Decanoyl-[acp] + NAD+ <=> trans-Dec-2-enoyl-[acp] + NADH + H+ (R04961, EC 1.3.1.9). Catalysed by enoyl-[acyl-carrier protein] reductase I: BG90_2927, BG90_5780; enoyl-[acyl-carrier protein] reductase / trans-2-enoyl-CoA reductase (NAD+): BG90_16. Alternatively: Decanoyl-[acp] + NADP+ <=> trans-Dec-2-enoyl-[acp] + NADPH + H+ (R04962, EC 1.3.1.10). Catalysed by enoyl-[acyl-carrier protein] reductase I: BG90_2927, BG90_5780.
17) Decanoyl-[acp] + Malonyl-[acyl-carrier protein] => 3-Oxododecanoyl-[acp]. Decanoyl-[acp] + Malonyl-[acyl-carrier protein] <=> 3-Oxododecanoyl-[acp] + CO2 + Acyl-carrier protein (R04963, EC 2.3.1.179). Catalysed by 3-oxoacyl-[acyl-carrier-protein] synthase II: BG90_2529, fabF.
18) 3-Oxododecanoyl-[acp] => (3R)-3-Hydroxydodecanoyl-[acyl-carrier protein]. (3R)-3-Hydroxydodecanoyl-[acyl-carrier protein] + NADP+ <=> 3-Oxododecanoyl-[acp] + NADPH + H+ (R04964, EC 1.1.1.100). Catalysed by 3-oxoacyl-[acyl-carrier protein] reductase: fabG, BG90_3026, BG90_4339, BG90_442, BG90_5175, BG90_5556, BG90_573.
19) (3R)-3-Hydroxydodecanoyl-[acyl-carrier protein] => trans-Dodec-2-enoyl-[acp]. (3R)-3-Hydroxydodecanoyl-[acyl-carrier protein] <=> trans-Dodec-2-enoyl-[acp] + H2O (R04965, EC 4.2.1.59). Catalysed by 3-hydroxyacyl-[acyl-carrier-protein] dehydratase: fabZ.
20) trans-Dodec-2-enoyl-[acp] => Dodecanoyl-[acyl-carrier protein]. Dodecanoyl-[acyl-carrier protein] + NAD+ <=> trans-Dodec-2-enoyl-[acp] + NADH + H+ (R04724, EC 1.3.1.9). Catalysed by enoyl-[acyl-carrier protein] reductase I: BG90_2927, BG90_5780; enoyl-[acyl-carrier protein] reductase / trans-2-enoyl-CoA reductase (NAD+): BG90_16. Alternatively: Dodecanoyl-[acyl-carrier protein] + NADP+ <=> trans-Dodec-2-enoyl-[acp] + NADPH + H+ (R04725, EC 1.3.1.10). Catalysed by enoyl-[acyl-carrier protein] reductase I: BG90_2927, BG90_5780.
21) Dodecanoyl-[acyl-carrier protein] + Malonyl-[acyl-carrier protein] => 3-Oxotetradecanoyl-[acp]. Dodecanoyl-[acyl-carrier protein] + Malonyl-[acyl-carrier protein] <=> 3-Oxotetradecanoyl-[acp] + CO2 + Acyl-carrier protein (R04726, EC 2.3.1.179). Catalysed by 3-oxoacyl-[acyl-carrier-protein] synthase II: BG90_2529, fabF.
22) 3-Oxotetradecanoyl-[acp] => (3R)-3-Hydroxytetradecanoyl-[acyl-carrier protein]. (3R)-3-Hydroxytetradecanoyl-[acyl-carrier protein] + NADP+ <=> 3-Oxotetradecanoyl-[acp] + NADPH + H+ (R04566, EC 1.1.1.100). Catalysed by 3-oxoacyl-[acyl-carrier protein] reductase: fabG, BG90_3026, BG90_4339, BG90_442, BG90_5175, BG90_5556, BG90_573.
23) (3R)-3-Hydroxytetradecanoyl-[acyl-carrier protein] => trans-Tetradec-2-enoyl-[acp]. (3R)-3-Hydroxytetradecanoyl-[acyl-carrier protein] <=> trans-Tetradec-2-enoyl-[acp] + H2O (R04568, EC 4.2.1.59). Catalysed by 3-hydroxyacyl-[acyl-carrier-protein] dehydratase: fabZ.
24) trans-Tetradec-2-enoyl-[acp] => Tetradecanoyl-[acp]. Tetradecanoyl-[acp] + NAD+ <=> trans-Tetradec-2-enoyl-[acp] + NADH + H+ (R04966, EC 1.3.1.9). Catalysed by enoyl-[acyl-carrier protein] reductase I: BG90_2927, BG90_5780; enoyl-[acyl-carrier protein] reductase / trans-2-enoyl-CoA reductase (NAD+): BG90_16. Alternatively: Tetradecanoyl-[acp] + NADP+ <=> trans-Tetradec-2-enoyl-[acp] + NADPH + H+ (R04967, EC 1.3.1.10). Catalysed by enoyl-[acyl-carrier protein] reductase I: BG90_2927, BG90_5780.
25) Tetradecanoyl-[acp] + Malonyl-[acyl-carrier protein] => 3-Oxohexadecanoyl-[acp]. Tetradecanoyl-[acp] + Malonyl-[acyl-carrier protein] <=> 3-Oxohexadecanoyl-[acp] + CO2 + Acyl-carrier protein (R04968, EC 2.3.1.179). Catalysed by 3-oxoacyl-[acyl-carrier-protein] synthase II: BG90_2529, fabF.
26) 3-Oxohexadecanoyl-[acp] => (3R)-3-Hydroxypalmitoyl-[acyl-carrier protein]. (3R)-3-Hydroxypalmitoyl-[acyl-carrier protein] + NADP+ <=> 3-Oxohexadecanoyl-[acp] + NADPH + H+ (R04543, EC 1.1.1.100). Catalysed by 3-oxoacyl-[acyl-carrier protein] reductase: fabG, BG90_3026, BG90_4339, BG90_442, BG90_5175, BG90_5556, BG90_573.
27) (3R)-3-Hydroxypalmitoyl-[acyl-carrier protein] => trans-Hexadec-2-enoyl-[acp]. (3R)-3-Hydroxypalmitoyl-[acyl-carrier protein] <=> trans-Hexadec-2-enoyl-[acp] + H2O (R04544, EC 4.2.1.59). Catalysed by 3-hydroxyacyl-[acyl-carrier-protein] dehydratase: fabZ.
28) trans-Hexadec-2-enoyl-[acp] => Hexadecanoyl-[acp]. Hexadecanoyl-[acp] + NAD+ <=> trans-Hexadec-2-enoyl-[acp] + NADH + H+ (R04969, EC 1.3.1.9). Catalysed by enoyl-[acyl-carrier protein] reductase I: BG90_2927, BG90_5780; enoyl-[acyl-carrier protein] reductase / trans-2-enoyl-CoA reductase (NAD+): BG90_16. Alternatively: Hexadecanoyl-[acp] + NADP+ <=> trans-Hexadec-2-enoyl-[acp] + NADPH + H+ (R04970, EC 1.3.1.10). Catalysed by enoyl-[acyl-carrier protein] reductase I: BG90_2927, BG90_5780.

beta-Oxidation (module M00087, complete in this genome)
1) Palmitoyl-CoA => trans-Hexadec-2-enoyl-CoA. Palmitoyl-CoA + FAD <=> trans-Hexadec-2-enoyl-CoA + FADH2 (R01279, EC 1.3.8.7, 1.3.8.8). Catalysed by acyl-CoA dehydrogenase: BG90_1104, BG90_34, BG90_3402, BG90_371, BG90_4327, BG90_4532, BG90_981; long-chain-acyl-CoA dehydrogenase: BG90_1516.
2) trans-Hexadec-2-enoyl-CoA <=> (S)-3-Hydroxyhexadecanoyl-CoA. (S)-3-Hydroxyhexadecanoyl-CoA <=> trans-Hexadec-2-enoyl-CoA + H2O (R04738, EC 4.2.1.17). Catalysed by enoyl-CoA hydratase: BG90_1994; 3-hydroxyacyl-CoA dehydrogenase / enoyl-CoA hydratase / 3-hydroxybutyryl-CoA epimerase: BG90_1514.
3) (S)-3-Hydroxyhexadecanoyl-CoA <=> 3-Oxopalmitoyl-CoA. (S)-3-Hydroxyhexadecanoyl-CoA + NAD+ <=> 3-Oxopalmitoyl-CoA + NADH + H+ (R04737, EC 1.1.1.35). Catalysed by 3-hydroxyacyl-CoA dehydrogenase / enoyl-CoA hydratase / 3-hydroxybutyryl-CoA epimerase: BG90_1514; 3-hydroxyacyl-CoA dehydrogenase: BG90_1168, BG90_3114, BG90_944.
4) 3-Oxopalmitoyl-CoA <=> Tetradecanoyl-CoA + Acetyl-CoA. Tetradecanoyl-CoA + Acetyl-CoA <=> CoA + 3-Oxopalmitoyl-CoA (R03991, EC 2.3.1.16). Catalysed by acetyl-CoA acyltransferase: BG90_3116, BG90_943.
5) Tetradecanoyl-CoA => trans-Tetradec-2-enoyl-CoA. Tetradecanoyl-CoA + FAD <=> trans-Tetradec-2-enoyl-CoA + FADH2 (R03990, EC 1.3.8.7, 1.3.8.8). Catalysed by acyl-CoA dehydrogenase: BG90_1104, BG90_34, BG90_3402, BG90_371, BG90_4327, BG90_4532, BG90_981; long-chain-acyl-CoA dehydrogenase: BG90_1516.
6) trans-Tetradec-2-enoyl-CoA <=> (S)-3-Hydroxytetradecanoyl-CoA. (S)-3-Hydroxytetradecanoyl-CoA <=> trans-Tetradec-2-enoyl-CoA + H2O (R04740, EC 4.2.1.17). Catalysed by enoyl-CoA hydratase: BG90_1994; 3-hydroxyacyl-CoA dehydrogenase / enoyl-CoA hydratase / 3-hydroxybutyryl-CoA epimerase: BG90_1514.
7) (S)-3-Hydroxytetradecanoyl-CoA <=> 3-Oxotetradecanoyl-CoA. (S)-3-Hydroxytetradecanoyl-CoA + NAD+ <=> 3-Oxotetradecanoyl-CoA + NADH (R04739, EC 1.1.1.35). Catalysed by 3-hydroxyacyl-CoA dehydrogenase / enoyl-CoA hydratase / 3-hydroxybutyryl-CoA epimerase: BG90_1514; 3-hydroxyacyl-CoA dehydrogenase: BG90_1168, BG90_3114, BG90_944.
8) 3-Oxotetradecanoyl-CoA <=> Lauroyl-CoA + Acetyl-CoA. Lauroyl-CoA + Acetyl-CoA <=> CoA + 3-Oxotetradecanoyl-CoA (R03858, EC 2.3.1.16). Catalysed by acetyl-CoA acyltransferase: BG90_3116, BG90_943.
9) Lauroyl-CoA => 2-trans-Dodecenoyl-CoA. Lauroyl-CoA + FAD <=> 2-trans-Dodecenoyl-CoA + FADH2 (R03857, EC 1.3.8.7, 1.3.8.8). Catalysed by acyl-CoA dehydrogenase: BG90_1104, BG90_34, BG90_3402, BG90_371, BG90_4327, BG90_4532, BG90_981; long-chain-acyl-CoA dehydrogenase: BG90_1516.
10) 2-trans-Dodecenoyl-CoA <=> (S)-3-Hydroxydodecanoyl-CoA. (S)-3-Hydroxydodecanoyl-CoA <=> 2-trans-Dodecenoyl-CoA + H2O (R04170, EC 4.2.1.17). Catalysed by enoyl-CoA hydratase: BG90_1994; 3-hydroxyacyl-CoA dehydrogenase / enoyl-CoA hydratase / 3-hydroxybutyryl-CoA epimerase: BG90_1514.
11) (S)-3-Hydroxydodecanoyl-CoA <=> 3-Oxododecanoyl-CoA. (S)-3-Hydroxydodecanoyl-CoA + NAD+ <=> 3-Oxododecanoyl-CoA + NADH + H+ (R04741, EC 1.1.1.35). Catalysed by 3-hydroxyacyl-CoA dehydrogenase / enoyl-CoA hydratase / 3-hydroxybutyryl-CoA epimerase: BG90_1514; 3-hydroxyacyl-CoA dehydrogenase: BG90_1168, BG90_3114, BG90_944.
12) 3-Oxododecanoyl-CoA <=> Decanoyl-CoA + Acetyl-CoA. Decanoyl-CoA + Acetyl-CoA <=> CoA + 3-Oxododecanoyl-CoA (R04742, EC 2.3.1.16). Catalysed by acetyl-CoA acyltransferase: BG90_3116, BG90_943.
13) Decanoyl-CoA => trans-Dec-2-enoyl-CoA. Decanoyl-CoA + FAD <=> trans-Dec-2-enoyl-CoA + FADH2 (R04754, EC 1.3.8.7, 1.3.8.8). Catalysed by acyl-CoA dehydrogenase: BG90_1104, BG90_34, BG90_3402, BG90_371, BG90_4327, BG90_4532, BG90_981; long-chain-acyl-CoA dehydrogenase: BG90_1516.
14) trans-Dec-2-enoyl-CoA <=> (S)-Hydroxydecanoyl-CoA. (S)-Hydroxydecanoyl-CoA <=> trans-Dec-2-enoyl-CoA + H2O (R04744, EC 4.2.1.17). Catalysed by enoyl-CoA hydratase: BG90_1994; 3-hydroxyacyl-CoA dehydrogenase / enoyl-CoA hydratase / 3-hydroxybutyryl-CoA epimerase: BG90_1514.
15) (S)-Hydroxydecanoyl-CoA <=> 3-Oxodecanoyl-CoA. (S)-Hydroxydecanoyl-CoA + NAD+ <=> 3-Oxodecanoyl-CoA + NADH + H+ (R04743, EC 1.1.1.35). Catalysed by 3-hydroxyacyl-CoA dehydrogenase: BG90_1168, BG90_3114, BG90_944.
16) 3-Oxodecanoyl-CoA <=> Octanoyl-CoA + Acetyl-CoA. Octanoyl-CoA + Acetyl-CoA <=> CoA + 3-Oxodecanoyl-CoA (R03778, EC 2.3.1.16). Catalysed by acetyl-CoA acyltransferase: BG90_3116, BG90_943.
17) Octanoyl-CoA => trans-Oct-2-enoyl-CoA. Octanoyl-CoA + FAD <=> trans-Oct-2-enoyl-CoA + FADH2 (R03777, EC 1.3.8.7, 1.3.8.8). Catalysed by acyl-CoA dehydrogenase: BG90_1104, BG90_34, BG90_3402, BG90_371, BG90_4327, BG90_4532, BG90_981; long-chain-acyl-CoA dehydrogenase: BG90_1516.
18) trans-Oct-2-enoyl-CoA <=> (S)-3-Hydroxyoctanoyl-CoA. (S)-3-Hydroxyoctanoyl-CoA <=> trans-Oct-2-enoyl-CoA + H2O (R04746, EC 4.2.1.17). Catalysed by enoyl-CoA hydratase: BG90_1994; 3-hydroxyacyl-CoA dehydrogenase / enoyl-CoA hydratase / 3-hydroxybutyryl-CoA epimerase: BG90_1514.
19) (S)-3-Hydroxyoctanoyl-CoA <=> 3-Oxooctanoyl-CoA. (S)-3-Hydroxyoctanoyl-CoA + NAD+ <=> 3-Oxooctanoyl-CoA + NADH + H+ (R04745, EC 1.1.1.35). Catalysed by 3-hydroxyacyl-CoA dehydrogenase / enoyl-CoA hydratase / 3-hydroxybutyryl-CoA epimerase: BG90_1514; 3-hydroxyacyl-CoA dehydrogenase: BG90_1168, BG90_3114, BG90_944.
20) 3-Oxooctanoyl-CoA <=> Hexanoyl-CoA + Acetyl-CoA. Hexanoyl-CoA + Acetyl-CoA <=> CoA + 3-Oxooctanoyl-CoA (R04747, EC 2.3.1.16). Catalysed by acetyl-CoA acyltransferase: BG90_3116, BG90_943.
21) Hexanoyl-CoA => trans-Hex-2-enoyl-CoA. Hexanoyl-CoA + FAD <=> trans-Hex-2-enoyl-CoA + FADH2 (R04751, EC 1.3.8.7, 1.3.8.8). Catalysed by acyl-CoA dehydrogenase: BG90_1104, BG90_34, BG90_3402, BG90_371, BG90_4327, BG90_4532, BG90_981; long-chain-acyl-CoA dehydrogenase: BG90_1516.
22) trans-Hex-2-enoyl-CoA <=> (S)-Hydroxyhexanoyl-CoA. (S)-Hydroxyhexanoyl-CoA <=> trans-Hex-2-enoyl-CoA + H2O (R04749, EC 4.2.1.17). Catalysed by enoyl-CoA hydratase: BG90_1994; 3-hydroxyacyl-CoA dehydrogenase / enoyl-CoA hydratase / 3-hydroxybutyryl-CoA epimerase: BG90_1514.
23) (S)-Hydroxyhexanoyl-CoA <=> 3-Oxohexanoyl-CoA. (S)-Hydroxyhexanoyl-CoA + NAD+ <=> 3-Oxohexanoyl-CoA + NADH + H+ (R04748, EC 1.1.1.35). Catalysed by 3-hydroxyacyl-CoA dehydrogenase / enoyl-CoA hydratase / 3-hydroxybutyryl-CoA epimerase: BG90_1514; 3-hydroxyacyl-CoA dehydrogenase: BG90_1168, BG90_3114, BG90_944.
24) 3-Oxohexanoyl-CoA <=> Butanoyl-CoA + Acetyl-CoA. Acetyl-CoA + Butanoyl-CoA <=> CoA + 3-Oxohexanoyl-CoA (R01177, EC 2.3.1.16, 2.3.1.9). Catalysed by acetyl-CoA C-acetyltransferase: BG90_1217, BG90_1515, BG90_3240, BG90_3246; acetyl-CoA acyltransferase: BG90_3116, BG90_943.
25) Butanoyl-CoA <=> Crotonoyl-CoA. Butanoyl-CoA + FAD <=> FADH2 + Crotonoyl-CoA (R01175, EC 1.3.8.7). Catalysed by acyl-CoA dehydrogenase: BG90_1104, BG90_34, BG90_3402, BG90_371, BG90_4327, BG90_4532, BG90_981.
26) Crotonoyl-CoA <=> (S)-3-Hydroxybutanoyl-CoA. (S)-3-Hydroxybutanoyl-CoA <=> Crotonoyl-CoA + H2O (R03026, EC 4.2.1.17). Catalysed by enoyl-CoA hydratase: BG90_1994; 3-hydroxyacyl-CoA dehydrogenase / enoyl-CoA hydratase / 3-hydroxybutyryl-CoA epimerase: BG90_1514.
27) (S)-3-Hydroxybutanoyl-CoA <=> Acetoacetyl-CoA. (S)-3-Hydroxybutanoyl-CoA + NAD+ <=> Acetoacetyl-CoA + NADH + H+ (R01975, EC 1.1.1.35). Catalysed by 3-hydroxyacyl-CoA dehydrogenase / enoyl-CoA hydratase / 3-hydroxybutyryl-CoA epimerase: BG90_1514; 3-hydroxyacyl-CoA dehydrogenase: BG90_1168, BG90_3114, BG90_944.
28) Acetoacetyl-CoA <=> Acetyl-CoA. 2 Acetyl-CoA <=> CoA + Acetoacetyl-CoA (R00238, EC 2.3.1.16, 2.3.1.9). Catalysed by acetyl-CoA C-acetyltransferase: BG90_1217, BG90_1515, BG90_3240, BG90_3246; acetyl-CoA acyltransferase: BG90_3116, BG90_943.

Fatty acid biosynthesis, initiation (module M00082, complete in this genome)
1) Acetyl-CoA => Malonyl-CoA. ATP + Acetyl-CoA + HCO3- <=> ADP + Orthophosphate + Malonyl-CoA (R00742, EC 6.4.1.2). Catalysed by acetyl-CoA carboxylase, biotin carboxylase subunit: accC (BG90_2086), accC (BG90_3824); acetyl-CoA carboxylase carboxyl transferase subunit alpha: accA (BG90_2868), accA (BG90_5756); acetyl-CoA carboxylase carboxyl transferase subunit beta: accD (BG90_4693); acetyl-CoA carboxylase biotin carboxyl carrier protein: accB (BG90_2087), BG90_3823.
2) Malonyl-CoA => Malonyl-[acyl-carrier protein]. Malonyl-CoA + Acyl-carrier protein <=> CoA + Malonyl-[acyl-carrier protein] (R01626, EC 2.3.1.39). Catalysed by [acyl-carrier-protein] S-malonyltransferase: mdcH (BG90_240), fabD (BG90_2652).
3) From the substrate of step 1: Acetyl-CoA => Acetyl-[acyl-carrier protein]. Reaction R01624. No gene is listed for this step.
4) Acetyl-[acyl-carrier protein] + Malonyl-[acyl-carrier protein] => Acetoacetyl-[acp]. Reaction R04355 (BG90_2529, fabF), as in step 1 of module M00083.
- Alternative to steps 3-4: Acetyl-CoA + Malonyl-[acyl-carrier protein] => Acetoacetyl-[acp]. Acetyl-CoA + Malonyl-[acyl-carrier protein] <=> Acetoacetyl-[acp] + CoA + CO2 (R10707, EC 2.3.1.180). Catalysed by 3-oxoacyl-[acyl-carrier-protein] synthase III: fabH (BG90_2651).

Further reactions
- Hexadecanoic acid => Palmitoyl-CoA. ATP + Hexadecanoic acid + CoA <=> AMP + Palmitoyl-CoA + Diphosphate (R01280, EC 6.2.1.3). Catalysed by long-chain-fatty-acid---CoA ligase: BG90_2002, BG90_2531, BG90_3542, BG90_4319, BG90_771.
- Hexadecanoyl-[acp] => 3-Oxostearoyl-[acp]. Hexadecanoyl-[acp] + Malonyl-[acyl-carrier protein] <=> 3-Oxostearoyl-[acp] + Acyl-carrier protein + CO2 (R07762, EC 2.3.1.179). Catalysed by 3-oxoacyl-[acyl-carrier-protein] synthase II: BG90_2529, fabF.
- 3-Oxostearoyl-[acp] => (3R)-3-Hydroxyoctadecanoyl-[acyl-carrier protein]. 3-Oxostearoyl-[acp] + NADPH + H+ <=> (3R)-3-Hydroxyoctadecanoyl-[acyl-carrier protein] + NADP+ (R07763, EC 1.1.1.100). Catalysed by 3-oxoacyl-[acyl-carrier protein] reductase: fabG, BG90_3026, BG90_4339, BG90_442, BG90_5175, BG90_5556, BG90_573.
- (3R)-3-Hydroxyoctadecanoyl-[acyl-carrier protein] => (2E)-Octadecenoyl-[acp]. (3R)-3-Hydroxyoctadecanoyl-[acyl-carrier protein] <=> (2E)-Octadecenoyl-[acp] + H2O (R07764, EC 2.3.1.-, 4.2.1.-). Catalysed by 3-hydroxyacyl-[acyl-carrier-protein] dehydratase: fabZ.
- (2E)-Octadecenoyl-[acp] => Octadecanoyl-[acyl-carrier protein]. (2E)-Octadecenoyl-[acp] + NADH + H+ <=> Octadecanoyl-[acyl-carrier protein] + NAD+ (R07765, EC 1.3.1.9). Catalysed by enoyl-[acyl-carrier protein] reductase I: BG90_2927, BG90_5780.
- Links Stearoyl-CoA and Oleoyl-CoA. Stearoyl-CoA + 2 Ferrocytochrome b5 + Oxygen + 2 H+ <=> Oleoyl-CoA + 2 Ferricytochrome b5 + 2 H2O (R02222, EC 1.14.19.1). Catalysed by stearoyl-CoA desaturase (Delta-9 desaturase): BG90_4315, BG90_4318, BG90_4960, BG90_722.

Modules complete in this genome
- beta-Oxidation, acyl-CoA synthesis (M00086)
- Fatty acid biosynthesis, initiation (M00082)
- Fatty acid biosynthesis, elongation (M00083)
- beta-Oxidation (M00087)
